Cardiolipin Biosynthesis CL(a-13:0/i-15:0/a-13:0/18:2(9Z,11Z)) (SMP0046240, PW047146)

Organism: Homo sapiens
Category: Disease

Summary:
Cardiolipin (CL) is an important component of the inner mitochondrial membrane where it constitutes about 20% of the total lipid composition. It is essential for the optimal function of numerous enzymes that are involved in mitochondrial energy metabolism. (Wikipedia) Cardiolipin biosynthesis occurs mainly in the mitochondria, but there also exists an alternative synthesis route for CDP-diacylglycerol that takes place in the endoplasmic reticulum. This second route may supplement this pathway. All membrane-localized enzymes are coloured dark green in the image. First, dihydroxyacetone phosphate (or glycerone phosphate) from glycolysis is used by the cytosolic enzyme glycerol-3-phosphate dehydrogenase [NAD(+)] to synthesize sn-glycerol 3-phosphate. Second, the mitochondrial outer membrane enzyme glycerol-3-phosphate acyltransferase esterifies an acyl-group to the sn-1 position of sn-glycerol 3-phosphate to form 1-acyl-sn-glycerol 3-phosphate (lysophosphatidic acid or LPA). Third, the enzyme 1-acyl-sn-glycerol-3-phosphate acyltransferase converts LPA into phosphatidic acid (PA or 1,2-diacyl-sn-glycerol 3-phosphate) by esterifying an acyl-group to the sn-2 position of the glycerol backbone. PA is then transferred to the inner mitochondrial membrane to continue cardiolipin synthesis. Fourth, magnesium-dependent phosphatidate cytidylyltransferase catalyzes the conversion of PA into CDP-diacylglycerol. Fifth, CDP-diacylglycerol--glycerol-3-phosphate 3-phosphatidyltransferase synthesizes phosphatidylglycerophosphate (PGP). Sixth, phosphatidylglycerophosphatase and protein-tyrosine phosphatase dephosphorylates PGP to form phosphatidylglycerol (PG). Last, cardiolipin synthase catalyzes the synthesis of cardiolipin by transferring a phosphatidyl group from a second CDP-diacylglycerol to PG. It requires a divalent metal cation cofactor. Newly synthesized cardiolipins undergo remodeling, a process carried out by the enzyme tafazzin. A mutated tafazzin gene disrupts this post-synthetic remodeling and causes Barth syndrome (BTHS), an X-linked human disease (PMID: 16973164). BTHS patients seem to lack acyl specificity and consequently, many potential cardiolipin species can exist (PMID: 16226238).

Reactions and transport:
1. NADH + Dihydroxyacetone phosphate + Hydrogen Ion => NAD + Glycerol 3-phosphate; catalysed by Glycerol-3-phosphate dehydrogenase [NAD(+)], cytoplasmic (GPD1)
2. Anteisotridecanoyl-CoA + Glycerol 3-phosphate => Coenzyme A + LPA(a-13:0/0:0); catalysed by Glycerol-3-phosphate acyltransferase 1, mitochondrial (GPAM)
3. Isopentadecanoyl-CoA + LPA(a-13:0/0:0) => Coenzyme A + PA(a-13:0/i-15:0); catalysed by 1-acyl-sn-glycerol-3-phosphate acyltransferase epsilon (AGPAT5)
4. Cytidine triphosphate + PA(a-13:0/i-15:0) => CDP-DG(a-13:0/i-15:0) + Pyrophosphate; catalysed by Phosphatidate cytidylyltransferase 2 (CDS2); EC 2.7.7.41
5. CDP-DG(a-13:0/i-15:0) + Glycerol 3-phosphate => Cytidine monophosphate + PGP(a-13:0/i-15:0); catalysed by CDP-diacylglycerol--glycerol-3-phosphate 3-phosphatidyltransferase, mitochondrial (PGS1); EC 2.7.8.5
6. Water + PGP(a-13:0/i-15:0) => PG(a-13:0/i-15:0) + Phosphate; catalysed by Phosphatidylglycerophosphatase and protein-tyrosine phosphatase 1 (PTPMT1)
7. CDP-DG(a-13:0/18:2(9Z,11Z)) + PG(a-13:0/i-15:0) => Cytidine monophosphate + CL(a-13:0/i-15:0/a-13:0/18:2(9Z,11Z)); catalysed by Cardiolipin synthase (CRLS1)

Linked pathways:
Glycolysis via Dihydroxyacetone phosphate

Proteins:
Phosphatidate cytidylyltransferase 2 (CDS2, O95674); Cardiolipin synthase (CRLS1, Q9UJA2); CDP-diacylglycerol--glycerol-3-phosphate 3-phosphatidyltransferase, mitochondrial (PGS1, Q32NB8); Glycerol-3-phosphate acyltransferase 1, mitochondrial (GPAM, Q9HCL2); Glycerol-3-phosphate dehydrogenase [NAD(+)], cytoplasmic (GPD1, P21695); Phosphatidylglycerophosphatase and protein-tyrosine phosphatase 1 (PTPMT1, Q8WUK0); 1-acyl-sn-glycerol-3-phosphate acyltransferase epsilon (AGPAT5, Q9NUQ2)

Metabolites:
Anteisotridecanoyl-CoA; CDP-DG(a-13:0/18:2(9Z,11Z)); CDP-DG(a-13:0/i-15:0); CL(a-13:0/i-15:0/a-13:0/18:2(9Z,11Z)); Coenzyme A; Cytidine monophosphate; Cytidine triphosphate; Dihydroxyacetone phosphate; Glycerol 3-phosphate; Hydrogen Ion; Isopentadecanoyl-CoA; LPA(a-13:0/0:0); NAD; NADH; PA(a-13:0/i-15:0); PG(a-13:0/i-15:0); PGP(a-13:0/i-15:0); Phosphate; Pyrophosphate; Water

References:
PMID 16678169, PMID 21173190, PMID 22409430, PMID 18238778, PMID 16460752, PMID 24549054, PMID 7772607, PMID 14702039, PMID 17974005